Exchange and demand reactions in Klebsiella pneumoniae ATCC 25955
Subsystem of AGORA2 Klebsiella pneumoniae ATCC 25955, a genome-scale metabolic model of Klebsiella pneumoniae ATCC 25955, version 2.01. It holds 2 reactions.

Boundary reactions, cytoplasm, leaves the system: N-Methyl-2-oxoglutaramate.
Boundary reactions, extracellular, both ways: mucolactone.